Fatty acid biosynthesis in Rubeoparvulum massiliense
Subsystem of 1631346.7 (emmamglass/ProbioticsAndWomensHealth), a genome-scale metabolic model of Rubeoparvulum massiliense. It holds 39 reactions and 24 genes.
The model file names no subsystems; reactions are grouped by the subsystem or pathway that their identifiers have in BiGG, VMH, KEGG or MetaCyc, so a group may be only a fragment of its pathway.
Gene identifiers with a prefix, such as lfa:LFA_3654, appear to be sequence matches in KEGG and can belong to other species.

- R-3-hydroxypalmitoyl-acyl-carrierprotein- + NADP + 2 H+ <=> 3-oxohexadecanoyl-acp + NADPH in the cytosol. (3R)-3-Hydroxypalmitoyl-[acyl-carrier-protein]:NADP+ oxidoreductase (EC 1.1.1.100, 2.3.1.85, 2.3.1.86), encoded by lfa:LFA_3654 or mtt:Ftrac_3635 or gte:GTCCBUS3UF5_13790 or dwd:DSCW_59060 or dwd:DSCW_59070 or bsm:BSM4216_2053.
- Myristoyl-ACP + Malonyl-acyl-carrierprotein- <=> CO2 + 3-oxohexadecanoyl-acp + ACP in the cytosol. 3-oxoacyl-[acyl-carrier-protein] synthase (EC 2.3.1.179, 2.3.1.180, 2.3.1.41), encoded by anx:ACH33_07080 or fjo:Fjoh_4313.
- Malonyl-CoA + ACP + H+ <=> Malonyl-acyl-carrierprotein- + CoA in the cytosol. FabD (EC 2.3.1.39, 2.3.1.85, 2.3.1.86), encoded by anm:GFC28_1268.
- Butyryl-ACP + Malonyl-acyl-carrierprotein- <=> CO2 + 3-Oxohexanoyl-[acp] + ACP in the cytosol. 3-oxo-hexanoyl-[acyl-carrier protein] synthase (EC 2.3.1.179, 2.3.1.180, 2.3.1.41), encoded by anx:ACH33_07080 or fjo:Fjoh_4313.
- D-3-Hydroxyhexanoyl-[acp] + NADP <=> 3-Oxohexanoyl-[acp] + NADPH in the cytosol. 3-Hydroxyhexanoyl-[Acyl-Carrier Protein] Reductase (EC 1.1.1.100, 2.3.1.85, 2.3.1.86), encoded by lfa:LFA_3654 or mtt:Ftrac_3635 or gte:GTCCBUS3UF5_13790 or dwd:DSCW_59060 or dwd:DSCW_59070 or bsm:BSM4216_2053.
- Octanoyl-ACP + Malonyl-acyl-carrierprotein- <=> CO2 + 3-oxodecanoyl-acp + ACP in the cytosol. 3-oxo-decanoyl-[acyl-carrier protein] synthase (EC 2.3.1.179, 2.3.1.180, 2.3.1.41), encoded by anx:ACH33_07080 or fjo:Fjoh_4313.
- (R)-3-Hydroxydecanoyl-[acyl-carrier protein] + NADP <=> 3-oxodecanoyl-acp + NADPH + H+ in the cytosol. (3R)-3-Hydroxydecanoyl-[acyl-carrier-protein]:NADP+ oxidoreductase (EC 1.1.1.100, 2.3.1.85, 2.3.1.86), encoded by lfa:LFA_3654 or mtt:Ftrac_3635 or gte:GTCCBUS3UF5_13790 or dwd:DSCW_59060 or dwd:DSCW_59070 or bsm:BSM4216_2053.
- Dodecanoyl-ACP + Malonyl-acyl-carrierprotein- <=> CO2 + 3-oxotetradecanoyl-acp + ACP in the cytosol. Beta-Ketoacyl-Acp Synthetase (EC 2.3.1.179, 2.3.1.180, 2.3.1.41), encoded by anx:ACH33_07080 or fjo:Fjoh_4313.
- HMA + NADP <=> 3-oxotetradecanoyl-acp + NADPH in the cytosol. 3-Oxo-Meristoyl-[Acyl-Carrier Protein] Reductase (EC 1.1.1.100, 2.3.1.85, 2.3.1.86), encoded by lfa:LFA_3654 or mtt:Ftrac_3635 or gte:GTCCBUS3UF5_13790 or dwd:DSCW_59060 or dwd:DSCW_59070 or bsm:BSM4216_2053.
- Hexanoyl-ACP + H+ + Malonyl-acyl-carrierprotein- <=> CO2 + 3-oxooctanoyl-acp + ACP in the cytosol. 3-oxo-octanoyl-[acyl-carrier protein] synthase (EC 2.3.1.179, 2.3.1.180, 2.3.1.41), encoded by anx:ACH33_07080 or fjo:Fjoh_4313.
- (R)-3-Hydroxyoctanoyl-[acyl-carrier protein] + NADP <=> 3-oxooctanoyl-acp + NADPH + H+ in the cytosol. (3R)-3-Hydroxyoctanoyl-[acyl-carrier-protein]:NADP+ oxidoreductase (EC 1.1.1.100, 2.3.1.85, 2.3.1.86), encoded by lfa:LFA_3654 or mtt:Ftrac_3635 or gte:GTCCBUS3UF5_13790 or dwd:DSCW_59060 or dwd:DSCW_59070 or bsm:BSM4216_2053.
- Acetyl-ACP + Malonyl-acyl-carrierprotein- <=> CO2 + Acetoacetyl-ACP + ACP in the cytosol. Acetoacetyl-[Acyl-Carrier Protein] Synthase (EC 2.3.1.179, 2.3.1.180, 2.3.1.41), encoded by anx:ACH33_07080 or fjo:Fjoh_4313.
- (R)-3-Hydroxybutanoyl-[acyl-carrier protein] + NADP <=> Acetoacetyl-ACP + NADPH in the cytosol. (3R)-3-Hydroxybutanoyl-[acyl-carrier protein]:NADP+ oxidoreductase (EC 1.1.1.100, 2.3.1.85, 2.3.1.86), encoded by lfa:LFA_3654 or mtt:Ftrac_3635 or gte:GTCCBUS3UF5_13790 or dwd:DSCW_59060 or dwd:DSCW_59070 or bsm:BSM4216_2053.
- Decanoyl-ACP + Malonyl-acyl-carrierprotein- <=> CO2 + 3-oxododecanoyl-acp + ACP in the cytosol. 3-oxo-dodecanoyl-[acyl-carrier protein] synthase (EC 2.3.1.179, 2.3.1.180, 2.3.1.41), encoded by anx:ACH33_07080 or fjo:Fjoh_4313.
- D-3-Hydroxydodecanoyl-[acp] + NADP <=> 3-oxododecanoyl-acp + NADPH in the cytosol. 3-Oxo-Dodecanoyl-[Acyl-Carrier Protein] Reductase (EC 1.1.1.100, 2.3.1.85, 2.3.1.86), encoded by lfa:LFA_3654 or mtt:Ftrac_3635 or gte:GTCCBUS3UF5_13790 or dwd:DSCW_59060 or dwd:DSCW_59070 or bsm:BSM4216_2053.
- hexadecanoyl-acp + H+ + Malonyl-acyl-carrierprotein- <=> 3-Oxostearoyl-[acp] + CO2 + ACP in the cytosol. 3-Oxoacyl-[Acyl-Carrier-Protein] Synthase Homolog (EC 2.3.1.-, 2.3.1.179, 2.3.1.41), encoded by anx:ACH33_07080 or fjo:Fjoh_4313.
- (R)-3-Hydroxyoctanoyl-[acyl-carrier protein] <=> (2E)-Octenoyl-[acp] + H2O in the cytosol. Fatty-Acid Synthase (EC 2.3.1.85, 2.3.1.86, 4.2.1.58), encoded by ocn:CUC15_17395.
- NADPH + H+ + (2E)-Octenoyl-[acp] <=> NADP + Octanoyl-ACP in the cytosol. Enoyl-[Acyl-Carrier-Protein] Reductase (Nadph) (N-C8:0) (EC 1.3.1.10, 1.3.1.39, 2.3.1.85), encoded by blr:BRLA_c037550.
- NAD + Octanoyl-ACP <=> NADH + H+ + (2E)-Octenoyl-[acp] in the cytosol. Trans Oct-2-Enoyl-[Acp] Reductase (EC 1.3.1.9, 2.3.1.86), encoded by blr:BRLA_c037550 or gtn:GTNG_1917.
- D-3-Hydroxyhexanoyl-[acp] <=> (2E)-Hexenoyl-[acp] + H2O in the cytosol. Fatty-Acid Synthase (EC 2.3.1.85, 2.3.1.86, 4.2.1.58), encoded by ocn:CUC15_17395.
- NADPH + H+ + (2E)-Hexenoyl-[acp] <=> NADP + Hexanoyl-ACP in the cytosol. Enoyl-[Acyl-Carrier-Protein] Reductase (Nadph) (N-C6:0) (EC 1.3.1.10, 1.3.1.39, 2.3.1.85), encoded by blr:BRLA_c037550.
- NAD + Hexanoyl-ACP <=> NADH + H+ + (2E)-Hexenoyl-[acp] in the cytosol. Trans Hex-2-Enoyl-[Acp]-Reductase (EC 1.3.1.9, 2.3.1.86), encoded by blr:BRLA_c037550 or gtn:GTNG_1917.
- (R)-3-Hydroxydecanoyl-[acyl-carrier protein] <=> (2E)-Decenoyl-[acp] + H2O + H+ in the cytosol. Fatty-Acid Synthase (EC 2.3.1.85, 2.3.1.86, 4.2.1.58), encoded by ocn:CUC15_17395.
- NAD + Decanoyl-ACP <=> NADH + 2 H+ + (2E)-Decenoyl-[acp] in the cytosol. 2enoyl-acp reductase (c10:0) (EC 1.3.1.9, 2.3.1.86), encoded by blr:BRLA_c037550 or gtn:GTNG_1917.
- NADPH + 2 H+ + (2E)-Decenoyl-[acp] <=> NADP + Decanoyl-ACP in the cytosol. Enoyl-[Acyl-Carrier-Protein] Reductase (Nadph) (N-C10:0) (EC 1.3.1.10, 2.3.1.85), encoded by blr:BRLA_c037550.
- (R)-3-Hydroxybutanoyl-[acyl-carrier protein] <=> But-2-enoyl-[acyl-carrier protein] + H2O in the cytosol. Crotonoyl-[Acyl-Carrier-Protein] Hydratase (EC 4.2.1.58), encoded by ocn:CUC15_17395.
- NAD + Butyryl-ACP <=> NADH + 2 H+ + But-2-enoyl-[acyl-carrier protein] in the cytosol. 2enoyl-acp reductase (c4:0) (EC 1.3.1.9, 2.3.1.86), encoded by blr:BRLA_c037550 or gtn:GTNG_1917.
- NADPH + 2 H+ + But-2-enoyl-[acyl-carrier protein] <=> NADP + Butyryl-ACP in the cytosol. Enoyl-[Acyl-Carrier-Protein] Reductase (Nadph) (N-C4:0) (EC 1.3.1.10), encoded by blr:BRLA_c037550.
- D-3-Hydroxydodecanoyl-[acp] <=> (2E)-Dodecenoyl-[acp] + H2O in the cytosol. Fatty-Acid Synthase (EC 2.3.1.85, 2.3.1.86, 4.2.1.58), encoded by ocn:CUC15_17395.
- NAD + Dodecanoyl-ACP <=> NADH + 2 H+ + (2E)-Dodecenoyl-[acp] in the cytosol. Trans Dodec-2-Enoyl-[Acp] Reductase (EC 1.3.1.9, 2.3.1.86), encoded by blr:BRLA_c037550 or gtn:GTNG_1917.
- NADPH + 2 H+ + (2E)-Dodecenoyl-[acp] <=> NADP + Dodecanoyl-ACP in the cytosol. Enoyl-[Acyl-Carrier-Protein] Reductase (Nadph) (N-C12:0) (EC 1.3.1.10, 1.3.1.39, 2.3.1.85), encoded by blr:BRLA_c037550.
- HMA <=> (2E)-Tetradecenoyl-[acp] + H2O in the cytosol. Fatty-Acid Synthase (EC 2.3.1.85, 2.3.1.86, 4.2.1.59), encoded by ocn:CUC15_17395.
- NAD + Myristoyl-ACP <=> NADH + 2 H+ + (2E)-Tetradecenoyl-[acp] in the cytosol. C-acyltransferase(decarboxylating, oxoacyl- and enoyl-reducing) (EC 1.3.1.9, 2.3.1.86), encoded by blr:BRLA_c037550 or gtn:GTNG_1917.
- NADP + Myristoyl-ACP <=> NADPH + 2 H+ + (2E)-Tetradecenoyl-[acp] in the cytosol. C-acyltransferase(decarboxylating, oxoacyl- and enoyl-reducing and (EC 1.3.1.10, 2.3.1.85), encoded by blr:BRLA_c037550.
- 2 H+ + R-3-hydroxypalmitoyl-acyl-carrierprotein- <=> (2E)-Hexadecenoyl-[acp] + H2O in the cytosol. Fatty-Acid Synthase (EC 2.3.1.85, 2.3.1.86, 4.2.1.61), encoded by ocn:CUC15_17395.
- NADPH + H+ + (2E)-Hexadecenoyl-[acp] <=> NADP + hexadecanoyl-acp in the cytosol. Hexadecanoyl-[Acyl-Carrier Protein:Malonyl-Coa (EC 1.3.1.10, 2.3.1.85), encoded by blr:BRLA_c037550.
- NAD + hexadecanoyl-acp <=> NADH + H+ + (2E)-Hexadecenoyl-[acp] in the cytosol. 2enoyl-acp reductase (c16:0) (EC 1.3.1.9, 2.3.1.86), encoded by blr:BRLA_c037550 or gtn:GTNG_1917.
- ATP + Acetyl-CoA + H2CO3 => ADP + Phosphate + H+ + Malonyl-CoA in the cytosol. ACCOACr (EC 6.4.1.2), encoded by ntr:B0W44_03800 or thef:E1B22_10545 or anm:GFC28_3775 or asoc:CB4_03725 or bthv:CQJ30_12040.
- Palmitate + ATP + CoA => Palmitoyl-CoA + PPi + AMP + H+ in the cytosol. Acyl-Coenzyme A Ligase (EC 6.2.1.3), encoded by cgl:NCgl0279 or pih:UB51_18945 or vim:GWK91_08350 or ipo:Ilyop_2170 or sub:SUB1802 or bgm:CAL15_20670 or rca:Rcas_1775.

Genes: anm:GFC28_1268, lfa:LFA_3654, mtt:Ftrac_3635, gte:GTCCBUS3UF5_13790, dwd:DSCW_59060, dwd:DSCW_59070, bsm:BSM4216_2053, ocn:CUC15_17395, ntr:B0W44_03800, thef:E1B22_10545, anm:GFC28_3775, asoc:CB4_03725, bthv:CQJ30_12040, cgl:NCgl0279, pih:UB51_18945, vim:GWK91_08350, ipo:Ilyop_2170, sub:SUB1802, bgm:CAL15_20670, rca:Rcas_1775, anx:ACH33_07080, fjo:Fjoh_4313, blr:BRLA_c037550, gtn:GTNG_1917